Methane metabolism in Gardnerella vaginalis
Subsystem of 2702.269 (emmamglass/Gardnerella_Pangenome), a genome-scale metabolic model of Gardnerella vaginalis. It holds 3 reactions and 3 genes.
The model file names no subsystems; reactions are grouped by the subsystem or pathway that their identifiers have in BiGG, VMH, KEGG or MetaCyc, so a group may be only a fragment of its pathway.
Identifiers like gvg:HMPREF0421_20056 are KEGG genes, often of other species, which seem to stand in for this genome's matching genes.

reaction | equation | compartment | EC | gene rule | PMID
rxn31335_c: Fructose-Bisphosphate Aldolase, Putative | Glycerone-phosphate + Glyceraldehyde3-phosphate ⇌ D-fructose-1,6-bisphosphate | cytosol | 4.1.2.13 | gvg:HMPREF0421_20056 | -
rxn03644_c: D-Arabino-Hex-3-Ulose-6-Phosphate Isomerase | D-arabino-6-Phospho-hex-3-ulose ⇌ D-fructose-6-phosphate | cytosol | 5.3.1.27 | gvg:HMPREF0421_21239 | -
rxn33380_c: carbon-monoxide,water:ferredoxin oxidoreductase | CO2 + 3 H+ + Reducedferredoxin ⇌ CO + H2O + Oxidizedferredoxin | cytosol | 1.2.7.4 | cthm:CFE_0172 | -

Genes: gvg:HMPREF0421_20056, gvg:HMPREF0421_21239, cthm:CFE_0172